iAH991 (opencobra/cobratoolbox): Cysteine Metabolism
Organism: Bacteroides thetaiotaomicron VPI-5482
8 reactions and 8 genes.

1. 3',5'-bisphosphate nucleotidase (BPNT), EC 3.1.3.7, 3.1.3.97
   H2O + Adenosine 3',5'-bisphosphate -> hydrogenphosphate + AMP  (cytosol)

2. sulfate adenylyltransferase (SADT), EC 2.7.7.4
   proton + ATP(4-) + Sulfate -> Diphosphate + Adenosine 5'-phosphosulfate  (cytosol)
   Genes: BT_0414 and BT_0415

3. adenylyl-sulfate kinase (ADSK), EC 2.7.1.25
   ATP(4-) + Adenosine 5'-phosphosulfate -> proton + ADP + 3'-Phosphoadenylyl sulfate  (cytosol)
   Genes: BT_0413

4. Sulfate adenyltransferase (SADT2), EC 2.7.7.4
   H2O + ATP(4-) + GTP + Sulfate -> hydrogenphosphate + Diphosphate + Adenosine 5'-phosphosulfate + GDP  (cytosol)
   Genes: BT_0414 and BT_0415

5. Serine acetyltransferase (EC 2.3.1.30) (SERATi)
   Acetyl-CoA + L-Serine -> Coenzyme A + O-Acetyl-L-serine  (cytosol)
   Genes: BT_3256

6. cysteine synthase (CYSS), EC 2.5.1.47, 2.5.1.65
   Hydrogen sulfide + O-Acetyl-L-serine -> proton + Acetate + L-Cysteine  (cytosol)
   Genes: BT_1852 or BT_3080

7. cysteine synthase (Thiosulfate) (CYSS3r)
   Reduced thioredoxin + Thiosulfate + O-Acetyl-L-serine <-> proton + Acetate + Oxidized thioredoxin + Sulfite + L-Cysteine  (cytosol)
   Genes: BT_1852 or BT_3080

8. Cysteine Desulfhydrase (CYSDS), EC 4.4.1.1, 4.4.1.28, 4.4.1.8
   H2O + L-Cysteine -> pyruvate + Ammonium + Hydrogen sulfide  (cytosol)
   Genes: BT_1923 or BT_2387